# 2-Oxocarboxylic acid metabolism - Sphingobacterium sp. B29
KEGG pathway sphn01210
Organism: Sphingobacterium sp. B29 (Prokaryotes > Bacteria > Bacteroidota > Sphingobacterium)
Projected from a reference pathway through KEGG orthologs, so not all of it need apply to this organism.
Class: Pathway map

[Valine/isoleucine biosynthesis, pyruvate => valine / 2-oxobutanoate => isoleucine (module M00019, complete in this genome)]
Step 1: Pyruvate => (S)-2-Acetolactate. (S)-2-Acetolactate + CO2 <=> 2 Pyruvate (R00226, EC 2.2.1.6). Catalysed by acetolactate synthase I/II/III large subunit: BV902_25925; acetolactate synthase I/III small subunit: BV902_25930.
Step 2: (S)-2-Acetolactate <=> 3-Hydroxy-3-methyl-2-oxobutanoic acid (R05071, EC 1.1.1.86). Catalysed by ketol-acid reductoisomerase: BV902_25940.
Step 3: 3-Hydroxy-3-methyl-2-oxobutanoic acid => (R)-2,3-Dihydroxy-3-methylbutanoate. (R)-2,3-Dihydroxy-3-methylbutanoate + NADP+ <=> 3-Hydroxy-3-methyl-2-oxobutanoic acid + NADPH + H+ (R04440, EC 1.1.1.86). Catalysed by ketol-acid reductoisomerase: BV902_25940.
* Alternative to steps 2-3: (S)-2-Acetolactate => (R)-2,3-Dihydroxy-3-methylbutanoate. (R)-2,3-Dihydroxy-3-methylbutanoate + NADP+ <=> (S)-2-Acetolactate + NADPH + H+ (R04439, EC 1.1.1.86). Catalysed by ketol-acid reductoisomerase: BV902_25940.
Step 4: (R)-2,3-Dihydroxy-3-methylbutanoate => 3-Methyl-2-oxobutanoic acid. (R)-2,3-Dihydroxy-3-methylbutanoate <=> 3-Methyl-2-oxobutanoic acid + H2O (R04441, EC 4.2.1.9). Catalysed by dihydroxy-acid dehydratase: BV902_25920.
Step 5: 3-Methyl-2-oxobutanoic acid <=> L-Valine. L-Valine + 2-Oxoglutarate <=> 3-Methyl-2-oxobutanoic acid + L-Glutamate (R01214, EC 2.6.1.42). Catalysed by branched-chain amino acid aminotransferase: BV902_10815, BV902_25300, BV902_25915.
Step 6: New starting compound: 2-Oxobutanoate => (S)-2-Aceto-2-hydroxybutanoate. Pyruvate + 2-Oxobutanoate <=> (S)-2-Aceto-2-hydroxybutanoate + CO2 (R08648, EC 2.2.1.6). Catalysed by acetolactate synthase I/II/III large subunit: BV902_25925; acetolactate synthase I/III small subunit: BV902_25930.
Step 7: (S)-2-Aceto-2-hydroxybutanoate <=> (R)-3-Hydroxy-3-methyl-2-oxopentanoate (R05069, EC 1.1.1.86). Catalysed by ketol-acid reductoisomerase: BV902_25940.
Step 8: (R)-3-Hydroxy-3-methyl-2-oxopentanoate => (R)-2,3-Dihydroxy-3-methylpentanoate. (R)-2,3-Dihydroxy-3-methylpentanoate + NADP+ <=> (R)-3-Hydroxy-3-methyl-2-oxopentanoate + NADPH + H+ (R05068, EC 1.1.1.86). Catalysed by ketol-acid reductoisomerase: BV902_25940.
Step 9: (R)-2,3-Dihydroxy-3-methylpentanoate => (S)-3-Methyl-2-oxopentanoic acid. (R)-2,3-Dihydroxy-3-methylpentanoate <=> (S)-3-Methyl-2-oxopentanoic acid + H2O (R05070, EC 4.2.1.9). Catalysed by dihydroxy-acid dehydratase: BV902_25920.
Step 10: (S)-3-Methyl-2-oxopentanoic acid <=> L-Isoleucine. L-Isoleucine + 2-Oxoglutarate <=> (S)-3-Methyl-2-oxopentanoic acid + L-Glutamate (R02199, EC 2.6.1.42). Catalysed by branched-chain amino acid aminotransferase: BV902_10815, BV902_25300, BV902_25915.

[Citrate cycle, first carbon oxidation, oxaloacetate => 2-oxoglutarate (module M00010, complete in this genome)]
Step 1: Oxaloacetate + Acetyl-CoA => Citrate. Citrate + CoA <=> Acetyl-CoA + H2O + Oxaloacetate (R00351, EC 2.3.3.1, 2.3.3.5). Catalysed by citrate synthase: BV902_25020; 2-methylcitrate synthase: BV902_18275.
Step 2: Citrate => Isocitrate. Citrate <=> cis-Aconitate + H2O (R01325, EC 4.2.1.3). Catalysed by aconitate hydratase: BV902_15255, BV902_16360; aconitate hydratase 2 / 2-methylisocitrate dehydratase: BV902_16365. Then: Isocitrate <=> cis-Aconitate + H2O (R01900, EC 4.2.1.3). Catalysed by aconitate hydratase: BV902_15255, BV902_16360; aconitate hydratase 2 / 2-methylisocitrate dehydratase: BV902_16365. Alternatively: Citrate <=> Isocitrate (R01324, EC 4.2.1.3). Catalysed by aconitate hydratase: BV902_15255, BV902_16360; aconitate hydratase 2 / 2-methylisocitrate dehydratase: BV902_16365.
Step 3: Isocitrate => 2-Oxoglutarate. Isocitrate + NADP+ <=> Oxalosuccinate + NADPH + H+ (R01899, EC 1.1.1.42). Catalysed by isocitrate dehydrogenase: BV902_11095, BV902_13965. Then: Oxalosuccinate <=> 2-Oxoglutarate + CO2 (R00268, EC 1.1.1.42). Catalysed by isocitrate dehydrogenase: BV902_11095, BV902_13965. Alternatively: Isocitrate + NADP+ <=> 2-Oxoglutarate + CO2 + NADPH + H+ (R00267, EC 1.1.1.42). Catalysed by isocitrate dehydrogenase: BV902_11095, BV902_13965.

[Leucine biosynthesis, 2-oxoisovalerate => 2-oxoisocaproate (module M00432, complete in this genome)]
Step 1: 3-Methyl-2-oxobutanoic acid + Acetyl-CoA => alpha-Isopropylmalate. alpha-Isopropylmalate + CoA <=> Acetyl-CoA + 3-Methyl-2-oxobutanoic acid + H2O (R01213, EC 2.3.3.13). Catalysed by 2-isopropylmalate synthase: BV902_25965.
Step 2: alpha-Isopropylmalate => (2R,3S)-3-Isopropylmalate. alpha-Isopropylmalate <=> 2-Isopropylmaleate + H2O (R03968, EC 4.2.1.33). Catalysed by 3-isopropylmalate/(R)-2-methylmalate dehydratase large subunit: BV902_25945; 3-isopropylmalate/(R)-2-methylmalate dehydratase small subunit: BV902_25950. Then: (2R,3S)-3-Isopropylmalate <=> 2-Isopropylmaleate + H2O (R04001, EC 4.2.1.33). Catalysed by 3-isopropylmalate/(R)-2-methylmalate dehydratase large subunit: BV902_25945; 3-isopropylmalate/(R)-2-methylmalate dehydratase small subunit: BV902_25950.
Step 3: (2R,3S)-3-Isopropylmalate => 4-Methyl-2-oxopentanoate. (2R,3S)-3-Isopropylmalate + NAD+ <=> (2S)-2-Isopropyl-3-oxosuccinate + NADH + H+ (R04426, EC 1.1.1.85). Catalysed by 3-isopropylmalate dehydrogenase: BV902_25960. Then: 4-Methyl-2-oxopentanoate + CO2 <=> (2S)-2-Isopropyl-3-oxosuccinate (R01652). Non-enzymatic.

[Ornithine biosynthesis, glutamate => ornithine (module M00028, partly present)]
Step 1: L-Glutamate => N-Acetyl-L-glutamate. Reaction R00259. No gene is listed for this step.
Step 2: N-Acetyl-L-glutamate => N-Acetyl-L-glutamate 5-phosphate. ATP + N-Acetyl-L-glutamate <=> ADP + N-Acetyl-L-glutamate 5-phosphate (R02649, EC 2.7.2.8). Catalysed by acetylglutamate kinase: BV902_04115.
Step 3: N-Acetyl-L-glutamate 5-phosphate => N-Acetyl-L-glutamate 5-semialdehyde. N-Acetyl-L-glutamate 5-semialdehyde + Orthophosphate + NADP+ <=> N-Acetyl-L-glutamate 5-phosphate + NADPH + H+ (R03443, EC 1.2.1.38). Catalysed by N-acetyl-gamma-glutamyl-phosphate reductase: BV902_04315.
Step 4: N-Acetyl-L-glutamate 5-semialdehyde => N-Acetylornithine. N-Acetylornithine + 2-Oxoglutarate <=> N-Acetyl-L-glutamate 5-semialdehyde + L-Glutamate (R02283, EC 2.6.1.11). Catalysed by acetylornithine/N-succinyldiaminopimelate aminotransferase: BV902_04105, BV902_06495.
Step 5: N-Acetylornithine => L-Ornithine. N-Acetylornithine + H2O <=> Acetate + L-Ornithine (R00669, EC 3.5.1.16). Catalysed by acetylornithine deacetylase: BV902_04125.

[Isoleucine biosynthesis, pyruvate => 2-oxobutanoate (module M00535, partly present)]
Step 1: Pyruvate => (R)-2-Methylmalate. Reaction R07399. No gene is listed for this step.
Step 2: (R)-2-Methylmalate => 2-Methylmaleate. (R)-2-Methylmalate <=> 2-Methylmaleate + H2O (R03896, EC 4.2.1.35). Catalysed by 3-isopropylmalate/(R)-2-methylmalate dehydratase large subunit: BV902_25945; 3-isopropylmalate/(R)-2-methylmalate dehydratase small subunit: BV902_25950.
Step 3: 2-Methylmaleate => D-erythro-3-Methylmalate. 2-Methylmaleate + H2O <=> D-erythro-3-Methylmalate (R03898, EC 4.2.1.35). Catalysed by 3-isopropylmalate/(R)-2-methylmalate dehydratase large subunit: BV902_25945; 3-isopropylmalate/(R)-2-methylmalate dehydratase small subunit: BV902_25950.
Step 4: D-erythro-3-Methylmalate => 2-Oxobutanoate. 2-Oxobutanoate + CO2 + NADH + H+ <=> D-erythro-3-Methylmalate + NAD+ (R00994, EC 1.1.1.85). Catalysed by 3-isopropylmalate dehydrogenase: BV902_25960.

[Further reactions]
* L-Aspartate => 4-Phospho-L-aspartate. ATP + L-Aspartate <=> ADP + 4-Phospho-L-aspartate (R00480, EC 2.7.2.4). Catalysed by aspartate kinase: BV902_11115, BV902_14810.
* 4-Phospho-L-aspartate => L-Aspartate 4-semialdehyde. L-Aspartate 4-semialdehyde + Orthophosphate + NADP+ <=> 4-Phospho-L-aspartate + NADPH + H+ (R02291, EC 1.2.1.11). Catalysed by aspartate-semialdehyde dehydrogenase: BV902_27040.
* Links 2-Oxoglutarate + L-Phenylalanine and L-Glutamate + Phenylpyruvate. L-Phenylalanine + 2-Oxoglutarate <=> Phenylpyruvate + L-Glutamate (R00694, EC 2.6.1.1). Catalysed by aspartate aminotransferase: BV902_16290, BV902_23835.
* Links 2-Oxoglutarate + L-Tyrosine and L-Glutamate + 3-(4-Hydroxyphenyl)pyruvate. L-Tyrosine + 2-Oxoglutarate <=> 3-(4-Hydroxyphenyl)pyruvate + L-Glutamate (R00734, EC 2.6.1.1). Catalysed by aspartate aminotransferase: BV902_16290, BV902_23835.
* 2-Oxoglutarate => Succinyl-CoA. 2-Oxoglutarate + CoA + NAD+ <=> Succinyl-CoA + CO2 + NADH + H+ (R08549, EC 1.2.1.105). Catalysed by 2-oxoglutarate dehydrogenase E1 component: BV902_24120; dihydrolipoyl dehydrogenase: BV902_05470, BV902_05485, BV902_22315; 2-oxoglutarate dehydrogenase E2 component (dihydrolipoamide succinyltransferase): BV902_06700, BV902_24125.
* 2-Oxoadipate => Glutaryl-CoA. 2-Oxoadipate + CoA + NAD+ <=> Glutaryl-CoA + CO2 + NADH + H+ (R01933, EC 1.2.1.-). Catalysed by dihydrolipoyl dehydrogenase: BV902_05470, BV902_05485, BV902_22315; 2-oxoglutarate dehydrogenase E2 component (dihydrolipoamide succinyltransferase): BV902_06700, BV902_24125.
* Pyruvate => Acetyl-CoA. Pyruvate + CoA + NAD+ <=> Acetyl-CoA + CO2 + NADH + H+ (R00209, EC 1.2.1.104). Catalysed by pyruvate dehydrogenase E1 component subunit alpha: BV902_03875; pyruvate dehydrogenase E1 component subunit beta: BV902_01155; dihydrolipoyl dehydrogenase: BV902_05470, BV902_05485, BV902_22315.
* 3-Methyl-2-oxobutanoic acid => 2-Methylpropanoyl-CoA. 3-Methyl-2-oxobutanoic acid + CoA + NAD+ <=> 2-Methylpropanoyl-CoA + CO2 + NADH + H+ (R01210, EC 1.2.1.25). Catalysed by dihydrolipoyl dehydrogenase: BV902_05470, BV902_05485, BV902_22315.
* 2-Oxobutanoate <=> (S)-2-Aminobutanoate. (S)-2-Aminobutanoate + 2-Oxoglutarate <=> 2-Oxobutanoate + L-Glutamate (R10991, EC 2.6.1.42). Catalysed by branched-chain amino acid aminotransferase: BV902_10815, BV902_25300, BV902_25915.
* (S)-3-Methyl-2-oxopentanoic acid => (S)-2-Methylbutanoyl-CoA. (S)-3-Methyl-2-oxopentanoic acid + CoA + NAD+ <=> (S)-2-Methylbutanoyl-CoA + CO2 + NADH + H+ (R03171, EC 1.2.1.25). Catalysed by dihydrolipoyl dehydrogenase: BV902_05470, BV902_05485, BV902_22315.
* Oxaloacetate <=> L-Aspartate. L-Aspartate + 2-Oxoglutarate <=> Oxaloacetate + L-Glutamate (R00355, EC 2.6.1.1). Catalysed by aspartate aminotransferase: BV902_16290, BV902_23835.
* alpha-Isopropylmalate => (2R,3S)-3-Isopropylmalate. (2R,3S)-3-Isopropylmalate <=> alpha-Isopropylmalate (R10170, EC 4.2.1.33). Catalysed by 3-isopropylmalate/(R)-2-methylmalate dehydratase large subunit: BV902_25945; 3-isopropylmalate/(R)-2-methylmalate dehydratase small subunit: BV902_25950.
* (2R,3S)-3-Isopropylmalate => 4-Methyl-2-oxopentanoate. (2R,3S)-3-Isopropylmalate + NAD+ <=> 4-Methyl-2-oxopentanoate + CO2 + NADH + H+ (R10052, EC 1.1.1.85). Catalysed by 3-isopropylmalate dehydrogenase: BV902_25960.
* 4-Methyl-2-oxopentanoate <=> L-Leucine. L-Leucine + 2-Oxoglutarate <=> 4-Methyl-2-oxopentanoate + L-Glutamate (R01090, EC 2.6.1.42). Catalysed by branched-chain amino acid aminotransferase: BV902_10815, BV902_25300, BV902_25915.
* 4-Methyl-2-oxopentanoate => 3-Methylbutanoyl-CoA. 4-Methyl-2-oxopentanoate + CoA + NAD+ <=> 3-Methylbutanoyl-CoA + CO2 + NADH + H+ (R01651, EC 1.2.1.25). Catalysed by dihydrolipoyl dehydrogenase: BV902_05470, BV902_05485, BV902_22315.
* 2-(2'-Methylthio)ethylmalic acid <=> 3-(2'-Methylthio)ethylmalic acid (R08620, EC 4.2.1.170). Catalysed by 3-isopropylmalate/(R)-2-methylmalate dehydratase large subunit: BV902_25945.
* Links 2-Oxo-5-methylthiopentanoic acid and Homomethionine. 2-Oxo-5-methylthiopentanoic acid + L-Amino acid <=> Homomethionine + 2-Oxo acid (R08622, EC 2.6.1.-). Catalysed by branched-chain amino acid aminotransferase: BV902_10815, BV902_25300, BV902_25915.
* 2-(3'-Methylthio)propylmalic acid <=> 3-(3'-Methylthio)propylmalic acid (R08624, EC 4.2.1.170). Catalysed by 3-isopropylmalate/(R)-2-methylmalate dehydratase large subunit: BV902_25945.
* Links 2-Oxo-6-methylthiohexanoic acid and Dihomomethionine. 2-Oxo-6-methylthiohexanoic acid + L-Amino acid <=> Dihomomethionine + 2-Oxo acid (R08626, EC 2.6.1.-). Catalysed by branched-chain amino acid aminotransferase: BV902_10815, BV902_25300, BV902_25915.
* 2-(4'-Methylthio)butylmalic acid <=> 3-(4'-Methylthio)butylmalic acid (R08628, EC 4.2.1.170). Catalysed by 3-isopropylmalate/(R)-2-methylmalate dehydratase large subunit: BV902_25945.
* 2-(5'-Methylthio)pentylmalic acid <=> 3-(5'-Methylthio)pentylmalic acid (R08634, EC 4.2.1.170). Catalysed by 3-isopropylmalate/(R)-2-methylmalate dehydratase large subunit: BV902_25945.
* 2-(6'-Methylthio)hexylmalic acid <=> 3-(6'-Methylthio)hexylmalic acid (R08641, EC 4.2.1.170). Catalysed by 3-isopropylmalate/(R)-2-methylmalate dehydratase large subunit: BV902_25945.
* 2-(7'-Methylthio)heptylmalic acid <=> 3-(7'-Methylthio)heptylmalic acid (R08645, EC 4.2.1.170). Catalysed by 3-isopropylmalate/(R)-2-methylmalate dehydratase large subunit: BV902_25945.

[Modules complete in this genome]
* Valine/isoleucine biosynthesis, pyruvate => valine / 2-oxobutanoate => isoleucine (M00019)
* Citrate cycle, first carbon oxidation, oxaloacetate => 2-oxoglutarate (M00010)
* Citrate cycle, second carbon oxidation, 2-oxoglutarate => oxaloacetate (M00011)
* Leucine biosynthesis, 2-oxoisovalerate => 2-oxoisocaproate (M00432)
